One subsystem of AGORA2 Yersinia enterocolitica subsp enterocolitica WA 314, a genome-scale metabolic model of Yersinia enterocolitica subsp enterocolitica WA 314, version 2.01: 4 reactions and 6 genes.

1. Adenine Phosphoribosyltransferase, EC 2.4.2.7, 2.4.2.8
   Adenine + 5-Phospho-alpha-D-ribose 1-diphosphate => AMP + Diphosphate  (cytosol)
   Genes: WP_005167709.1 or YWA314_RS17935
   Rhea 16612; KEGG R00190; MetaNetX MNXR95482

2. Guanine Phosphoribosyltransferase, EC 2.4.2.22, 2.4.2.7, 2.4.2.8
   Guanine + 5-Phospho-alpha-D-ribose 1-diphosphate => GMP + Diphosphate  (cytosol)
   Genes: YWA314_RS19350 or YWA314_RS18455
   Rhea 25427; KEGG R01229; MetaNetX MNXR100409

3. Hypoxanthine Phosphoribosyltransferase (Hypoxanthine), EC 2.4.2.8
   Hypoxanthine + 5-Phospho-alpha-D-ribose 1-diphosphate => IMP + Diphosphate  (cytosol)
   Genes: YWA314_RS19350
   Rhea 17976; KEGG R01132; MetaNetX MNXR100752

4. uracil phosphoribosyltransferase, EC 2.4.2.9
   5-Phospho-alpha-D-ribose 1-diphosphate + uracil => Diphosphate + UMP  (cytosol)
   Genes: unknown gene and (WP_005162121.1 or YWA314_RS08815)
   KEGG R00966; MetaNetX MNXR105142

Subsystem: Nucleotide salvage pathway